Exopolysaccharide biosynthesis - Lachnospiraceae bacterium oral taxon 500
KEGG pathway lbw00543
Organism: Lachnospiraceae bacterium oral taxon 500 (Prokaryotes > Bacteria > Clostridia > unclassified Lachnospiraceae)
Derived from the reference map by orthology, which does not show that the pathway is active here.
Class: Metabolism > Glycan biosynthesis and metabolism

[Genes]
C3V36_01095: undecaprenyl-phosphate alpha-N-acetylglucosaminyl 1-phosphate transferase [K02851; EC 2.7.8.33, 2.7.8.35]
C3V36_11730: membrane-bound O-acyltransferase family protein [K19294]
C3V36_12865: hypothetical protein [K19294]
cysE (C3V36_04300): serine O-acetyltransferase [K00640; EC 2.3.1.30]
C3V36_06525: hypothetical protein [K16568]
